Metabolic pathways - Geotalea daltonii (part 7 of 7)
KEGG pathway geo01100
Organism: Geotalea daltonii (Prokaryotes > Bacteria > Thermodesulfobacteriota > Geotalea)
Derived from the reference map by orthology, which does not show that the pathway is active here.

## Further reactions
Tetrahydrobiopterin <=> 7,8-Dihydrobiopterin. Tetrahydrobiopterin + NADP+ <=> 7,8-Dihydrobiopterin + NADPH + H+ (R11765, EC 1.5.1.3). Catalysed by dihydrofolate reductase: folA.
Reduced FMN <=> Prenylated FMNH2. Dimethylallyl phosphate + Reduced FMN <=> Prenylated FMNH2 + Orthophosphate (R11225, EC 2.5.1.129). Catalysed by flavin prenyltransferase: Geob_0137, Geob_0419.
Cyclohexane-1-carboxylate <=> Cyclohexane-1-carbonyl-CoA. Succinyl-CoA + Cyclohexane-1-carboxylate <=> Succinate + Cyclohexane-1-carbonyl-CoA (R13299, EC 2.3.1.315). Catalysed by succinyl-CoA:cyclohexane-1-carboxylate CoA transferase: Geob_2194.
Cyclohexane-1-carbonyl-CoA <=> Cyclohex-1-ene-1-carbonyl-CoA. Cyclohexane-1-carbonyl-CoA + Electron-transferring flavoprotein <=> Cyclohex-1-ene-1-carbonyl-CoA + Reduced electron-transferring flavoprotein (R10601, EC 1.3.8.11). Catalysed by cyclohexane-1-carbonyl-CoA dehydrogenase: Geob_2190.
Molybdoenzyme molybdenum cofactor <=> Guanylyl molybdenum cofactor. Molybdoenzyme molybdenum cofactor + GTP <=> Guanylyl molybdenum cofactor + Diphosphate (R11581, EC 2.7.7.77). Catalysed by molybdenum cofactor guanylyltransferase: mobA-4 (Geob_0150), mobA-3 (Geob_1333), mobA-1 (Geob_1637), mobA-2 (Geob_1647).
Molybdoenzyme molybdenum cofactor <=> Cytidylyl molybdenum cofactor. Molybdoenzyme molybdenum cofactor + CTP <=> Cytidylyl molybdenum cofactor + Diphosphate (R11582, EC 2.7.7.76). Catalysed by molybdenum cofactor cytidylyltransferase: Geob_0102.
Sarcosine <=> Betaine. 2 S-Adenosyl-L-methionine + Sarcosine <=> 2 S-Adenosyl-L-homocysteine + Betaine (R10061, EC 2.1.1.157). Catalysed by sarcosine/dimethylglycine N-methyltransferase: Geob_0241.
Propanoate <=> Propanoyl-CoA. ATP + Propanoate + CoA <=> ADP + Orthophosphate + Propanoyl-CoA (R00920, EC 6.2.1.13). Catalysed by acetate---CoA ligase (ADP-forming): Geob_0165.
Propanoate <=> Propanoyl phosphate. ATP + Propanoate <=> ADP + Propanoyl phosphate (R01353, EC 2.7.2.1). Catalysed by acetate kinase: ackA-1, ackA-2.
D-Tagatose 6-phosphate <=> D-Tagatose 1,6-bisphosphate. D-Tagatose 6-phosphate + ATP <=> D-Tagatose 1,6-bisphosphate + ADP (R03236, EC 2.7.1.11). Catalysed by 6-phosphofructokinase 1: pfk-2, pfk-3; ATP-dependent phosphofructokinase / diphosphate-dependent phosphofructokinase: pfk-1.
D-Tagatose 6-phosphate <=> D-Tagatose 1,6-bisphosphate. CTP + D-Tagatose 6-phosphate <=> CDP + D-Tagatose 1,6-bisphosphate (R03237, EC 2.7.1.11). Catalysed by 6-phosphofructokinase 1: pfk-2, pfk-3.
D-Tagatose 6-phosphate <=> D-Tagatose 1,6-bisphosphate. UTP + D-Tagatose 6-phosphate <=> UDP + D-Tagatose 1,6-bisphosphate (R03238, EC 2.7.1.11). Catalysed by 6-phosphofructokinase 1: pfk-2, pfk-3.
D-Tagatose 6-phosphate <=> D-Tagatose 1,6-bisphosphate. ITP + D-Tagatose 6-phosphate <=> IDP + D-Tagatose 1,6-bisphosphate (R03239, EC 2.7.1.11). Catalysed by 6-phosphofructokinase 1: pfk-2, pfk-3.
myo-Inositol 4-phosphate <=> myo-Inositol. myo-Inositol 4-phosphate + H2O <=> myo-Inositol + Orthophosphate (R01186, EC 3.1.3.25). Catalysed by myo-inositol-1(or 4)-monophosphatase: hisN.
Agmatine <=> N-Carbamoylputrescine. Agmatine + H2O <=> N-Carbamoylputrescine + Ammonia (R01416, EC 3.5.3.12). Catalysed by agmatine deiminase: aguA (Geob_2345).
N-Carbamoylputrescine <=> Putrescine. N-Carbamoylputrescine + H2O <=> Putrescine + CO2 + Ammonia (R01152, EC 3.5.1.53). Catalysed by N-carbamoylputrescine amidase: aguB (Geob_2344).
Carboxyspermidine <=> Spermidine. Carboxyspermidine <=> Spermidine + CO2 (R09081, EC 4.1.1.96). Catalysed by carboxynorspermidine decarboxylase: nspC.
Agmatine <=> N1-[(S)-3-amino-3-carboxypropyl]agmatine. N1-[(S)-3-amino-3-carboxypropyl]agmatine + NADP+ + H2O <=> Agmatine + L-Aspartate 4-semialdehyde + NADPH + H+ (R13291, EC 1.5.1.55). Catalysed by carboxyaminopropylagmatine dehydrogenase: Geob_1676.
N1-[(S)-3-amino-3-carboxypropyl]agmatine <=> N1-(3-Aminopropyl)agmatine. N1-[(S)-3-amino-3-carboxypropyl]agmatine <=> N1-(3-Aminopropyl)agmatine + CO2 (R13284, EC 4.1.1.127). Catalysed by carboxyaminopropylagmatine decarboxylase: nspC.
5-Hydroxy-N-formylkynurenine <=> 5-Hydroxykynurenine. 5-Hydroxy-N-formylkynurenine + H2O <=> 5-Hydroxykynurenine + Formate (R04911, EC 3.5.1.9). Catalysed by arylformamidase: Geob_1077.
3,4-Dihydroxymandelaldehyde <=> 3,4-Dihydroxyphenylethyleneglycol. 3,4-Dihydroxyphenylethyleneglycol + NAD+ <=> 3,4-Dihydroxymandelaldehyde + NADH + H+ (R04880, EC 1.1.1.1). Catalysed by alcohol dehydrogenase, propanol-preferring: Geob_2516; alcohol dehydrogenase: Geob_0268.
Creatinine <=> Creatine. Creatinine + H2O <=> Creatine (R01884, EC 3.5.2.10). Catalysed by creatinine amidohydrolase: Geob_2830.
L-Glutamate 5-semialdehyde <=> L-Glutamate. L-Glutamate 5-semialdehyde + NAD+ + H2O <=> L-Glutamate + NADH + H+ (R00245, EC 1.2.1.88). Catalysed by RHH-type transcriptional regulator, proline utilization regulon repressor / proline dehydrogenase / delta 1-pyrroline-5-carboxylate dehydrogenase: putA.
3'-Phosphoadenylyl sulfate <=> Adenylyl sulfate. 3'-Phosphoadenylyl sulfate + H2O <=> Adenylyl sulfate + Orthophosphate (R00508, EC 3.1.3.7). Catalysed by bifunctional oligoribonuclease and PAP phosphatase NrnA: Geob_2694.
sn-Glycerol 3-phosphate <=> Glycerone phosphate. sn-Glycerol 3-phosphate + NAD+ <=> Glycerone phosphate + NADH + H+ (R00842, EC 1.1.1.94). Catalysed by glycerol-3-phosphate dehydrogenase (NAD(P)+): gpsA (Geob_0007).
sn-Glycerol 3-phosphate <=> Glycerone phosphate. sn-Glycerol 3-phosphate + NADP+ <=> Glycerone phosphate + NADPH + H+ (R00844, EC 1.1.1.94). Catalysed by glycerol-3-phosphate dehydrogenase (NAD(P)+): gpsA.
sn-Glycerol 3-phosphate <=> Glycerone phosphate. sn-Glycerol 3-phosphate + FAD <=> Glycerone phosphate + FADH2 (R00848, EC 1.1.5.3). Catalysed by glycerol-3-phosphate dehydrogenase subunit C: Geob_3500.
sn-Glycerol 3-phosphate <=> 1-Acyl-sn-glycerol 3-phosphate. Acyl phosphate + sn-Glycerol 3-phosphate <=> 1-Acyl-sn-glycerol 3-phosphate + Orthophosphate (R12241, EC 2.3.1.275). Catalysed by acyl phosphate:glycerol-3-phosphate acyltransferase: plsY (Geob_0816).
1,2-Diacyl-sn-glycerol <=> Phosphatidate. ATP + 1,2-Diacyl-sn-glycerol <=> ADP + Phosphatidate (R02240, EC 2.7.1.107). Catalysed by diacylglycerol kinase (ATP): Geob_3096.
Phosphatidylethanolamine <=> Phosphatidate. Phosphatidylethanolamine + H2O <=> Ethanolamine + Phosphatidate (R02051, EC 3.1.4.4). Catalysed by phospholipase D1/2: Geob_0958.
CDP-diacylglycerol <=> Phosphatidylglycerophosphate. CDP-diacylglycerol + sn-Glycerol 3-phosphate <=> CMP + Phosphatidylglycerophosphate (R01801, EC 2.7.8.5). Catalysed by CDP-diacylglycerol---glycerol-3-phosphate 3-phosphatidyltransferase: pgsA (Geob_2837).
Phosphatidylglycerophosphate <=> Phosphatidylglycerol. Phosphatidylglycerophosphate + H2O <=> Phosphatidylglycerol + Orthophosphate (R02029, EC 3.1.3.27). Catalysed by phosphatidylglycerophosphatase A: pgpA (Geob_1112).
Cardiolipin <=> Phosphatidylglycerol. 2 Phosphatidylglycerol <=> Cardiolipin + Glycerol (R07390, EC 2.7.8.-). Catalysed by cardiolipin synthase A/B: cls-2 (Geob_1088), cls-1 (Geob_1753).
D-Glucose 6-phosphate <=> D-Glucose. ATP + D-Glucose <=> ADP + D-Glucose 6-phosphate (R00299, EC 2.7.1.2). Catalysed by glucokinase: Geob_2880.
D-Glucose 6-phosphate <=> D-Fructose 6-phosphate (R00771, EC 5.3.1.9). Catalysed by glucose-6-phosphate isomerase: pgi, Geob_1666.
Cys-Gly <=> Glycine + L-Cysteine. Cys-Gly + H2O <=> L-Cysteine + Glycine (R00899, EC 3.4.11.2). Catalysed by aminopeptidase N: pepN (Geob_3109).
R-S-Cysteinylglycine <=> S-Substituted L-cysteine. R-S-Cysteinylglycine + H2O <=> S-Substituted L-cysteine + Glycine (R04951, EC 3.4.11.2). Catalysed by aminopeptidase N: pepN.
Nitroalkane <=> Nitrite. Ethylnitronate + Oxygen + Reduced FMN <=> Acetaldehyde + Nitrite + FMN + H2O (R00025, EC 1.13.12.16). Catalysed by nitronate monooxygenase: Geob_2245.
L-Asparagine <=> L-Aspartate. ATP + L-Aspartate + L-Glutamine + H2O <=> AMP + Diphosphate + L-Asparagine + L-Glutamate (R00578, EC 6.3.5.4). Catalysed by asparagine synthase (glutamine-hydrolysing): Geob_2948.
ITP <=> IMP. ITP + H2O <=> IMP + Diphosphate (R00720, EC 3.6.1.66). Catalysed by XTP/dITP diphosphohydrolase: rdgB; nucleoside triphosphate diphosphatase: mazG.
ITP <=> IDP. ATP + IDP <=> ADP + ITP (R00722, EC 2.7.4.6). Catalysed by nucleoside-diphosphate kinase: ndk.
Ethanol <=> Acetaldehyde. Ethanol + NADP+ <=> Acetaldehyde + NADPH + H+ (R00746, EC 1.1.1.2). Catalysed by alcohol dehydrogenase (NADP+): mtd (Geob_0080).
Ethanol <=> Acetaldehyde. Ethanol + NAD+ <=> Acetaldehyde + NADH + H+ (R00754, EC 1.1.1.1). Catalysed by alcohol dehydrogenase, propanol-preferring: Geob_2516; alcohol dehydrogenase: Geob_0268.
Dolichyl phosphate D-mannose <=> GDP-mannose + Dolichyl phosphate. GDP-mannose + Dolichyl phosphate <=> GDP + Dolichyl phosphate D-mannose (R01009, EC 2.4.1.83). Catalysed by dolichol-phosphate mannosyltransferase: Geob_1223, Geob_2637.
ADP-ribose <=> D-Ribose 5-phosphate. ADP-ribose + H2O <=> AMP + D-Ribose 5-phosphate (R01054, EC 3.6.1.13, 3.6.1.-). Catalysed by ADP-ribose diphosphatase: nudF (Geob_1079).
Butanoylphosphate <=> Butanoyl-CoA. Butanoyl-CoA + Orthophosphate <=> CoA + Butanoylphosphate (R01174, EC 2.3.1.19). Catalysed by phosphate butyryltransferase: ptb (Geob_0147).
O-Acetyl-L-homoserine <=> L-Homocysteine. O-Acetyl-L-homoserine + Hydrogen sulfide <=> L-Homocysteine + Acetate (R01287, EC 2.5.1.49). Catalysed by O-acetylhomoserine (thiol)-lyase: metY-3, metY-1, metY-2, metY-4.
Acyl-[acyl-carrier protein] <=> trans-2,3-Dehydroacyl-[acyl-carrier protein]. Acyl-[acyl-carrier protein] + NADP+ <=> trans-2,3-Dehydroacyl-[acyl-carrier protein] + NADPH + H+ (R01404, EC 1.3.1.10). Catalysed by enoyl-[acyl-carrier protein] reductase I: fabI.
Cob(I)alamin <=> Cobamide coenzyme. ATP + Cob(I)alamin <=> Triphosphate + Cobamide coenzyme (R01492, EC 2.5.1.17). Catalysed by cob(I)alamin adenosyltransferase: cobA.
Deoxycytidine <=> dCMP. dCMP + H2O <=> Deoxycytidine + Orthophosphate (R01664, EC 3.1.3.5). Catalysed by 5'/3'-nucleotidase: surE.
Butanoylphosphate <=> Butanoic acid. ATP + Butanoic acid <=> ADP + Butanoylphosphate (R01688, EC 2.7.2.7). Catalysed by butyrate kinase: buk-2 (Geob_0116), buk-1 (Geob_0146).
Pyridoxal <=> Pyridoxamine. Pyridoxamine + H2O + Oxygen <=> Pyridoxal + Ammonia + Hydrogen peroxide (R01710, EC 1.4.3.5). Catalysed by pyridoxamine 5'-phosphate oxidase: Geob_1162.
Pyridoxal <=> Pyridoxine. Pyridoxine + Oxygen <=> Pyridoxal + Hydrogen peroxide (R01711, EC 1.4.3.5). Catalysed by pyridoxamine 5'-phosphate oxidase: Geob_1162.
(R)-S-Lactoylglutathione <=> (R)-Lactate. (R)-S-Lactoylglutathione + H2O <=> Glutathione + (R)-Lactate (R01736, EC 3.1.2.6). Catalysed by hydroxyacylglutathione hydrolase: ycbL (Geob_3528).
O-Acetyl-L-homoserine <=> L-Homoserine. Acetyl-CoA + L-Homoserine <=> CoA + O-Acetyl-L-homoserine (R01776, EC 2.3.1.31). Catalysed by homoserine O-acetyltransferase/O-succinyltransferase: metX.
O-Acetyl-L-homoserine <=> L-Homocysteine. O-Acetyl-L-homoserine + Thiosulfate + Thioredoxin + H+ <=> L-Homocysteine + Sulfite + Thioredoxin disulfide + Acetate (R02026). Catalysed by cystathionine gamma-synthase: metC-1; O-acetylhomoserine (thiol)-lyase: metY-3, metY-1, metY-2, metY-4.
Nicotinamide-beta-riboside <=> Nicotinamide D-ribonucleotide. Nicotinamide D-ribonucleotide + H2O <=> Nicotinamide-beta-riboside + Orthophosphate (R02323, EC 3.1.3.5). Catalysed by 5'/3'-nucleotidase: surE.
Nicotinamide D-ribonucleotide <=> NAD+. NAD+ + H2O <=> AMP + Nicotinamide D-ribonucleotide (R00103, EC 3.6.1.22, 3.6.1.9). Catalysed by NAD+ diphosphatase: nudC; nucleoside triphosphate diphosphatase: mazG.
Nicotinamide D-ribonucleotide <=> NAD+. ATP + Nicotinamide D-ribonucleotide <=> Diphosphate + NAD+ (R00137, EC 2.7.7.18). Catalysed by nicotinate-nucleotide adenylyltransferase: nadD.
Deoxycytidine <=> Deoxyuridine. Deoxycytidine + H2O <=> Deoxyuridine + Ammonia (R02485, EC 3.5.4.5). Catalysed by cytidine deaminase: cdd.
Deoxyuridine <=> dUMP. dUMP + H2O <=> Deoxyuridine + Orthophosphate (R02102, EC 3.1.3.5). Catalysed by 5'/3'-nucleotidase: surE.
(R)-S-Lactoylglutathione <=> Methylglyoxal. (R)-S-Lactoylglutathione <=> Glutathione + Methylglyoxal (R02530, EC 4.4.1.5). Catalysed by lactoylglutathione lyase: Geob_0934.
beta-D-Fructose 6-phosphate <=> alpha-D-Glucose 6-phosphate. alpha-D-Glucose 6-phosphate <=> beta-D-Fructose 6-phosphate (R02740, EC 5.3.1.9). Catalysed by glucose-6-phosphate isomerase: pgi, Geob_1666.
3-Oxoacyl-[acyl-carrier protein] <=> (3R)-3-Hydroxyacyl-[acyl-carrier protein]. (3R)-3-Hydroxyacyl-[acyl-carrier protein] + NADP+ <=> 3-Oxoacyl-[acyl-carrier protein] + NADPH + H+ (R02767, EC 1.1.1.100). Catalysed by 3-oxoacyl-[acyl-carrier protein] reductase: Geob_0099, fabG-1, fabG-2.
(3R)-3-Hydroxyacyl-[acyl-carrier protein] <=> trans-2,3-Dehydroacyl-[acyl-carrier protein]. (3R)-3-Hydroxyacyl-[acyl-carrier protein] <=> trans-2,3-Dehydroacyl-[acyl-carrier protein] + H2O (R10208, EC 4.2.1.59). Catalysed by 3-hydroxyacyl-[acyl-carrier-protein] dehydratase: fabZ-1, fabZ-2.
UDP-N-acetylmuramoyl-L-alanine <=> UDP-N-acetylmuramoyl-L-alanyl-D-glutamate. ATP + UDP-N-acetylmuramoyl-L-alanine + D-Glutamate <=> ADP + Orthophosphate + UDP-N-acetylmuramoyl-L-alanyl-D-glutamate (R02783, EC 6.3.2.9). Catalysed by UDP-N-acetylmuramoylalanine--D-glutamate ligase: murD (Geob_0778).
UDP-N-acetylmuramoyl-L-alanyl-gamma-D-glutamyl-L-lysine <=> UDPMurNAc(oyl-L-Ala-D-gamma-Glu-L-Lys-D-Ala-D-Ala). ATP + UDP-N-acetylmuramoyl-L-alanyl-gamma-D-glutamyl-L-lysine + D-Alanyl-D-alanine <=> ADP + Orthophosphate + UDPMurNAc(oyl-L-Ala-D-gamma-Glu-L-Lys-D-Ala-D-Ala) (R04573, EC 6.3.2.10). Catalysed by UDP-N-acetylmuramoyl-tripeptide--D-alanyl-D-alanine ligase: murF.
UDPMurNAc(oyl-L-Ala-D-gamma-Glu-L-Lys-D-Ala-D-Ala) <=> MurAc(oyl-L-Ala-D-gamma-Glu-L-Lys-D-Ala-D-Ala)-diphospho-undecaprenol. UDPMurNAc(oyl-L-Ala-D-gamma-Glu-L-Lys-D-Ala-D-Ala) + di-trans,poly-cis-Undecaprenyl phosphate <=> UMP + MurAc(oyl-L-Ala-D-gamma-Glu-L-Lys-D-Ala-D-Ala)-diphospho-undecaprenol (R05629, EC 2.7.8.13). Catalysed by phospho-N-acetylmuramoyl-pentapeptide-transferase: mraY.
MurAc(oyl-L-Ala-D-gamma-Glu-L-Lys-D-Ala-D-Ala)-diphospho-undecaprenol <=> Undecaprenyl-diphospho-N-acetylmuramoyl-(N-acetylglucosamine)-L-alanyl-gamma-D-glutamyl-L-lysyl-D-alanyl-D-alanine. MurAc(oyl-L-Ala-D-gamma-Glu-L-Lys-D-Ala-D-Ala)-diphospho-undecaprenol + UDP-N-acetyl-alpha-D-glucosamine <=> Undecaprenyl-diphospho-N-acetylmuramoyl-(N-acetylglucosamine)-L-alanyl-gamma-D-glutamyl-L-lysyl-D-alanyl-D-alanine + UDP (R05662, EC 2.4.1.227). Catalysed by UDP-N-acetylglucosamine--N-acetylmuramyl-(pentapeptide) pyrophosphoryl-undecaprenol N-acetylglucosamine transferase: murG.
XTP <=> Xanthosine 5'-phosphate. XTP + H2O <=> Xanthosine 5'-phosphate + Diphosphate (R02720, EC 3.6.1.66). Catalysed by XTP/dITP diphosphohydrolase: rdgB.
Pantetheine <=> Pantetheine 4'-phosphate. ATP + Pantetheine <=> ADP + Pantetheine 4'-phosphate (R02971, EC 2.7.1.33). Catalysed by type III pantothenate kinase: coaX.
3-Mercaptolactate <=> Mercaptopyruvate. 3-Mercaptolactate + NAD+ <=> Mercaptopyruvate + NADH + H+ (R03104, EC 1.1.1.27). Catalysed by L-lactate dehydrogenase: Geob_0424.
UDP-N-acetylmuramoyl-L-alanine <=> UDP-N-acetylmuramate. ATP + UDP-N-acetylmuramate + L-Alanine <=> ADP + Orthophosphate + UDP-N-acetylmuramoyl-L-alanine (R03193, EC 6.3.2.8). Catalysed by UDP-N-acetylmuramate--alanine ligase: murC (Geob_0781).
O-Acetyl-L-homoserine <=> L-Cystathionine. O-Acetyl-L-homoserine + L-Cysteine <=> L-Cystathionine + Acetate (R03217, EC 2.5.1.48). Catalysed by cystathionine gamma-synthase: metC-1.
2',3'-Cyclic AMP <=> 3'-AMP. 2',3'-Cyclic AMP + H2O <=> 3'-AMP (R03537, EC 3.1.4.16). Catalysed by 2',3'-cyclic-nucleotide 2'-phosphodiesterase: Geob_3589.
3'-AMP <=> Adenosine. 3'-AMP + H2O <=> Adenosine + Orthophosphate (R01562, EC 3.1.3.6). Catalysed by 5'/3'-nucleotidase: surE.
2',3'-Cyclic UMP <=> 3'-UMP. 2',3'-Cyclic UMP + H2O <=> 3'-UMP (R03538, EC 3.1.4.16). Catalysed by 2',3'-cyclic-nucleotide 2'-phosphodiesterase: Geob_3589.
3'-UMP <=> Uridine. 3'-UMP + H2O <=> Uridine + Orthophosphate (R01877, EC 3.1.3.6). Catalysed by 5'/3'-nucleotidase: surE.
Carbamate <=> Carbamoyl phosphate. ATP + Carbamate <=> ADP + Carbamoyl phosphate (R01395, EC 6.3.5.5). Catalysed by carbamoyl-phosphate synthase large subunit: carB; carbamoyl-phosphate synthase small subunit: carA.
D-Allose 6-phosphate <=> D-Allulose 6-phosphate (R09030, EC 5.3.1.6). Catalysed by ribose 5-phosphate isomerase B: rpiB.
L-Selenocysteine <=> L-Alanine + Hydrogen selenide. L-Selenocysteine + Reduced acceptor <=> Hydrogen selenide + L-Alanine + Acceptor (R03599, EC 4.4.1.16). Catalysed by cysteine desulfurase / selenocysteine lyase: Geob_2934.
Hydrogen selenide <=> Selenophosphoric acid. ATP + Hydrogen selenide + H2O <=> AMP + Selenophosphoric acid + Orthophosphate (R03595, EC 2.7.9.3). Catalysed by selenide, water dikinase: selD-1 (Geob_1420), selD-2 (Geob_2508).
Selenophosphoric acid <=> L-Selenocysteinyl-tRNA(Sec). L-Seryl-tRNA(Sec) + Selenophosphoric acid <=> L-Selenocysteinyl-tRNA(Sec) + Orthophosphate (R08219, EC 2.9.1.1). Catalysed by L-seryl-tRNA(Ser) seleniumtransferase: selA (Geob_0561).
Glutaminyl-tRNA <=> L-Glutamine. ATP + L-Glutamine + tRNA(Gln) <=> AMP + Diphosphate + Glutaminyl-tRNA (R03652, EC 6.1.1.18). Catalysed by glutaminyl-tRNA synthetase: glnS (Geob_0558).
Phylloquinone <=> Phylloquinol. Phylloquinone + NADH + H+ <=> Phylloquinol + NAD+ (R03816, EC 1.6.5.2). Catalysed by NAD(P)H dehydrogenase (quinone): wrbA.
Glutaminyl-tRNA <=> L-Glutamyl-tRNA(Gln). Glutaminyl-tRNA + L-Glutamate + Orthophosphate + ADP <=> L-Glutamyl-tRNA(Gln) + L-Glutamine + ATP + H2O (R03905, EC 6.3.5.7). Catalysed by aspartyl-tRNA(Asn)/glutamyl-tRNA(Gln) amidotransferase subunit A: gatA (Geob_0381); aspartyl-tRNA(Asn)/glutamyl-tRNA(Gln) amidotransferase subunit B: gatB (Geob_0382); aspartyl-tRNA(Asn)/glutamyl-tRNA(Gln) amidotransferase subunit C: gatC (Geob_0380).
2',3'-Cyclic CMP <=> 3'-CMP. 2',3'-Cyclic CMP + H2O <=> 3'-CMP (R03929, EC 3.1.4.16). Catalysed by 2',3'-cyclic-nucleotide 2'-phosphodiesterase: Geob_3589.
3'-CMP <=> Cytidine. 3'-CMP + H2O <=> Cytidine + Orthophosphate (R02370, EC 3.1.3.6). Catalysed by 5'/3'-nucleotidase: surE.
2-Methylbut-2-enoyl-CoA <=> (S)-2-Methylbutanoyl-CoA. (S)-2-Methylbutanoyl-CoA + Acceptor <=> 2-Methylbut-2-enoyl-CoA + Reduced acceptor (R03172, EC 1.3.8.1). Catalysed by butyryl-CoA dehydrogenase: Geob_2186.
O-1-Alk-1-enyl-2-acyl-sn-glycero-3-phosphoethanolamine <=> 2-Acyl-1-(1-alkenyl)-sn-glycero-3-phosphate. O-1-Alk-1-enyl-2-acyl-sn-glycero-3-phosphoethanolamine + H2O <=> 2-Acyl-1-(1-alkenyl)-sn-glycero-3-phosphate + Ethanolamine (R07385, EC 3.1.4.4). Catalysed by phospholipase D1/2: Geob_0958.
L-Selenocysteine <=> L-Selenocystathionine. O-Phosphorylhomoserine + L-Selenocysteine <=> L-Selenocystathionine + Orthophosphate (R04944, EC 2.5.1.48). Catalysed by cystathionine gamma-synthase: metC-1.
L-Selenocystathionine <=> Selenohomocysteine. L-Selenocystathionine + H2O <=> Selenohomocysteine + Ammonia + Pyruvate (R04941, EC 4.4.1.13). Catalysed by cysteine-S-conjugate beta-lyase: metC-2; cysteine-S-conjugate beta-lyase: Geob_2506.
Selenohomocysteine <=> L-Selenomethionine. Selenohomocysteine + 5-Methyltetrahydropteroyltri-L-glutamate <=> L-Selenomethionine + Tetrahydropteroyltri-L-glutamate (R09365, EC 2.1.1.13). Catalysed by 5-methyltetrahydrofolate--homocysteine methyltransferase: metH; methionine synthase / methylenetetrahydrofolate reductase (NADH): metF-2.
L-Selenomethionine <=> Selenomethionyl-tRNA(Met). ATP + L-Selenomethionine + tRNA(Met) <=> AMP + Diphosphate + Selenomethionyl-tRNA(Met) (R04773, EC 6.1.1.10). Catalysed by methionyl-tRNA synthetase: metG (Geob_2149).
L-Selenocysteine <=> L-Selenocystathionine. O-Succinyl-L-homoserine + L-Selenocysteine <=> L-Selenocystathionine + Succinate (R04946, EC 2.5.1.48). Catalysed by cystathionine gamma-synthase: metC-1.
2',3'-Cyclic GMP <=> Guanosine 3'-phosphate. 2',3'-Cyclic GMP + H2O <=> Guanosine 3'-phosphate (R05135, EC 3.1.4.16). Catalysed by 2',3'-cyclic-nucleotide 2'-phosphodiesterase: Geob_3589.
Guanosine 3'-phosphate <=> Guanosine. Guanosine 3'-phosphate + H2O <=> Guanosine + Orthophosphate (R02148, EC 3.1.3.6). Catalysed by 5'/3'-nucleotidase: surE.
trans-3-Chloroallyl aldehyde <=> trans-3-Chloro-2-propene-1-ol. trans-3-Chloro-2-propene-1-ol + NAD+ <=> trans-3-Chloroallyl aldehyde + NADH + H+ (R05233, EC 1.1.1.1). Catalysed by alcohol dehydrogenase, propanol-preferring: Geob_2516; alcohol dehydrogenase: Geob_0268.
trans-3-Chloro-2-propene-1-ol <=> trans-1,3-Dichloropropene. trans-1,3-Dichloropropene + H2O <=> trans-3-Chloro-2-propene-1-ol + Hydrochloric acid (R05367, EC 3.8.1.5). Catalysed by haloalkane dehalogenase: linB (Geob_2043).
cis-3-Chloroallyl aldehyde <=> cis-3-Chloro-2-propene-1-ol. cis-3-Chloro-2-propene-1-ol + NAD+ <=> cis-3-Chloroallyl aldehyde + NADH + H+ (R05234, EC 1.1.1.1). Catalysed by alcohol dehydrogenase, propanol-preferring: Geob_2516; alcohol dehydrogenase: Geob_0268.
cis-3-Chloro-2-propene-1-ol <=> cis-1,3-Dichloropropene. cis-1,3-Dichloropropene + H2O <=> cis-3-Chloro-2-propene-1-ol + Hydrochloric acid (R05368, EC 3.8.1.5). Catalysed by haloalkane dehalogenase: linB.
2-Chloroethanol <=> 1,2-Dichloroethane. 1,2-Dichloroethane + H2O <=> 2-Chloroethanol + Hydrochloric acid (R05284, EC 3.8.1.5). Catalysed by haloalkane dehalogenase: linB.
Chloroacetic acid <=> Glycolate. Chloroacetic acid + H2O <=> Glycolate + Hydrochloric acid (R05287, EC 3.8.1.2). Catalysed by 2-haloacid dehalogenase: Geob_0333.
(S)-2-Aminobutanoate <=> 2-Oxobutanoate. (S)-2-Aminobutanoate + 2-Oxoglutarate <=> 2-Oxobutanoate + L-Glutamate (R10991, EC 2.6.1.42). Catalysed by branched-chain amino acid aminotransferase: ilvE.
H. pylori KDO2-lipid IVA <=> Stearoyl-KDO2-lipid IVA. Octadecanoyl-[acyl-carrier protein] + H. pylori KDO2-lipid IVA <=> Stearoyl-KDO2-lipid IVA + Acyl-carrier protein (R12193, EC 2.3.1.-). Catalysed by Kdo2-lipid IVA lauroyltransferase/acyltransferase: Geob_1904, Geob_2104, Geob_2366.
Acyl-[acyl-carrier protein] <=> Acyl phosphate. Acyl-[acyl-carrier protein] + Orthophosphate <=> Acyl phosphate + Acyl-carrier protein (R12240, EC 2.3.1.274). Catalysed by phosphate acyltransferase: plsX (Geob_2611).
Acyl-[acyl-carrier protein] + Malonyl-[acyl-carrier protein] <=> 3-Oxoacyl-[acyl-carrier protein] + CO2 + Acyl-carrier protein (R02768, EC 2.3.1.179). Catalysed by 3-oxoacyl-[acyl-carrier-protein] synthase II: fabF-1, Geob_1912, fabF-2.
1,3,4,6-Tetrachloro-1,4-cyclohexadiene + H2O <=> 2,4,5-Trichloro-2,5-cyclohexadiene-1-ol + Hydrochloric acid (R05369, EC 3.8.1.5). Catalysed by haloalkane dehalogenase: linB.
2,4,5-Trichloro-2,5-cyclohexadiene-1-ol + H2O <=> 2,5-Dichloro-2,5-cyclohexadiene-1,4-diol + Hydrochloric acid (R05370, EC 3.8.1.5). Catalysed by haloalkane dehalogenase: linB.
Magnesium protoporphyrin monomethyl ester + S-Adenosyl-L-methionine + H2O <=> 13(1)-Hydroxy-magnesium-protoporphyrin IX 13-monomethyl ester + 5'-Deoxyadenosine + L-Methionine (R06268, EC 1.21.98.3). Catalysed by anaerobic magnesium-protoporphyrin IX monomethyl ester cyclase: Geob_0066, Geob_3339.
13(1)-Hydroxy-magnesium-protoporphyrin IX 13-monomethyl ester + S-Adenosyl-L-methionine <=> 13(1)-Oxo-magnesium-protoporphyrin IX 13-monomethyl ester + 5'-Deoxyadenosine + L-Methionine (R06269, EC 1.21.98.3). Catalysed by anaerobic magnesium-protoporphyrin IX monomethyl ester cyclase: Geob_0066, Geob_3339.
13(1)-Oxo-magnesium-protoporphyrin IX 13-monomethyl ester + S-Adenosyl-L-methionine <=> Divinylprotochlorophyllide + 5'-Deoxyadenosine + L-Methionine (R06270, EC 1.21.98.3). Catalysed by anaerobic magnesium-protoporphyrin IX monomethyl ester cyclase: Geob_0066, Geob_3339.

## Other genes on the map
ccoN (Geob_0869): cytochrome c oxidase, cbb3-type, subunit I [K00404; EC 7.1.1.9]
ccoP (Geob_0870): cytochrome c oxidase, cbb3-type, diheme subunit [K00405]
atpB (Geob_0458): ATP synthase F0, A subunit [K02108]
atpF (Geob_0451): ATP synthase F0, B subunit [K02109]
atpX (Geob_0452): ATP synthase F0, B' subunit [K02109]
atpE (Geob_0457): ATP synthase F0, C subunit [K02110]
atpA (Geob_0449): ATP synthase F1, alpha subunit [K02111; EC 7.1.2.2, 7.2.2.1]
atpD (Geob_0447): ATP synthase F1, beta subunit [K02112; EC 7.1.2.2, 7.2.2.1]
atpH (Geob_0450): ATP synthase F1, delta subunit [K02113]
atpC (Geob_0446): ATP synthase F1, epsilon subunit [K02114]
atpG (Geob_0448): ATP synthase F1, gamma subunit [K02115]
pcmC (Geob_0125): cytochrome b6 [K02635]
Geob_2116: ADP-heptose--lipopolysaccharide heptosyltransferase [K02841; EC 2.4.99.23]
Geob_0668: ADP-heptose--lipopolysaccharide heptosyltransferase [K02843; EC 2.4.99.24]
Geob_2111: ADP-heptose--lipopolysaccharide heptosyltransferase [K02843; EC 2.4.99.24]
Geob_2115: ADP-heptose--lipopolysaccharide heptosyltransferase [K02843; EC 2.4.99.24]
ftsI (Geob_0774): peptidoglycan transglycosylase and transpeptidase FtsI [K03587; EC 3.4.16.4]
Geob_0826: transpeptidase [K05364]
mrcA (Geob_3816): peptidoglycan transglycosylase and transpeptidase MrcA [K05366; EC 2.4.99.28, 3.4.16.4]
mrdA (Geob_3477): peptidoglycan transpeptidase [K05515; EC 3.4.16.4]
Geob_1202: membrane transglycosylase and transpeptidase PBP1A [K21464; EC 2.4.99.28, 3.4.16.4]
Geob_1012: ornithine cyclodeaminase [K28013; EC 4.3.1.12]

## Modules complete in this genome
Lysine biosynthesis, DAP aminotransferase pathway, aspartate => lysine (M00527)
Valine/isoleucine biosynthesis, pyruvate => valine / 2-oxobutanoate => isoleucine (M00019)
Cysteine biosynthesis, serine => cysteine (M00021)
Shikimate pathway, phosphoenolpyruvate + erythrose-4P => chorismate (M00022)
Tryptophan biosynthesis, chorismate => tryptophan (M00023)
Ornithine biosynthesis, glutamate => ornithine (M00028)
Adenine ribonucleotide biosynthesis, IMP => ADP,ATP (M00049)
Guanine ribonucleotide biosynthesis, IMP => GDP,GTP (M00050)
Pyrimidine ribonucleotide biosynthesis, UMP => UDP/UTP,CDP/CTP (M00052)
beta-Oxidation, acyl-CoA synthesis (M00086)
CMP-KDO biosynthesis, ribulose-5P => CMP-KDO (M00063)
NADH:quinone oxidoreductase, prokaryotes (M00144)
Citrate cycle, first carbon oxidation, oxaloacetate => 2-oxoglutarate (M00010)
Citrate cycle, second carbon oxidation, 2-oxoglutarate => oxaloacetate (M00011)
Glycolysis, core module involving three-carbon compounds (M00002)
Gluconeogenesis, oxaloacetate => fructose-6P (M00003)
PRPP biosynthesis, ribose-5P => PRPP (M00005)
Glycolysis (Embden-Meyerhof pathway), glucose => pyruvate (M00001)
NAD biosynthesis, aspartate => quinolinate => NAD (M00115)
Pentose phosphate pathway, non-oxidative phase, fructose-6P => ribose-5P (M00007)
Citrate cycle (TCA cycle, Krebs cycle) (M00009)
Proline biosynthesis, glutamate => proline (M00015)
Methionine biosynthesis, aspartate => homoserine => methionine (M00017)
Coenzyme A biosynthesis, pantothenate => CoA (M00120)
Cobalamin biosynthesis, cobyrinate a,c-diamide => cobalamin (M00122)
Biotin biosynthesis, pimeloyl-ACP/CoA => biotin (M00123)
Benzoyl-CoA degradation, benzoyl-CoA => 3-hydroxypimeloyl-CoA (M00541)
Glycine cleavage system (M00621)
Isoleucine biosynthesis, threonine => 2-oxobutanoate => isoleucine (M00570)
F-type ATPase, prokaryotes and chloroplasts (M00157)
Phosphate acetyltransferase-acetate kinase pathway, acetyl-CoA => acetate (M00579)
Leucine biosynthesis, 2-oxoisovalerate => 2-oxoisocaproate (M00432)
Fatty acid biosynthesis, initiation (M00082)
Fatty acid biosynthesis, elongation (M00083)
CAM (Crassulacean acid metabolism), dark (M00168)
Pyruvate oxidation, pyruvate => acetyl-CoA (M00307)
Phosphatidylethanolamine (PE) biosynthesis, PA => PS => PE (M00093)
CAM (Crassulacean acid metabolism), light (M00169)
Nitrogen fixation, nitrogen => ammonia (M00175)
Arginine biosynthesis, ornithine => arginine (M00844)
Siroheme biosynthesis, glutamyl-tRNA => siroheme (M00846)
dTDP-L-Rha biosynthesis, Glc-1P => dTDP-L-Rha (M00793)
Lipoic acid biosynthesis, plants and bacteria, octanoyl-ACP => dihydrolipoyl-E2/H (M00881)
Proline degradation, proline => glutamate (M00970)
UDP-GlcNAc biosynthesis, prokaryotes, Fru-6P => UDP-GlcNAc (M00909)
Menaquinone biosynthesis, futalosine pathway (M00930)
UDP-MurNAc biosynthesis, Fru-6P => UDP-MurNAc (M00995)
GDP-L-Fuc biosynthesis, GDP-Man => GDP-L-Fuc (M01016)
UDP-GlcA/GalA biosynthesis, UDP-Glc => UDP-GlcA => UDP-GalA (M00999)
GDP-D-Rha4N biosynthesis, Fru-6P => GDP-D-Rha4N (M01006)
UDP-ManNAcA biosynthesis, UDP-GlcNAc => UDP-ManNAcA (M01014)
GDP-Man biosynthesis, Fru-6P => GDP-Man (M01000)

## Related pathways
Glycolysis / Gluconeogenesis; Citrate cycle (TCA cycle); Pentose phosphate pathway; Pentose and glucuronate interconversions; Fructose and mannose metabolism; Galactose metabolism; Ascorbate and aldarate metabolism; Fatty acid biosynthesis; Fatty acid degradation; Ubiquinone and other terpenoid-quinone biosynthesis; Oxidative phosphorylation; Arginine biosynthesis; Purine metabolism; Pyrimidine metabolism; Alanine, aspartate and glutamate metabolism; Glycine, serine and threonine metabolism; Monobactam biosynthesis; Cysteine and methionine metabolism; Valine, leucine and isoleucine degradation; Valine, leucine and isoleucine biosynthesis; Lysine biosynthesis; Lysine degradation; Arginine and proline metabolism; Carbapenem biosynthesis; Histidine metabolism; Tyrosine metabolism; Phenylalanine metabolism; Chlorocyclohexane and chlorobenzene degradation; Benzoate degradation; Tryptophan metabolism; Phenylalanine, tyrosine and tryptophan biosynthesis; Novobiocin biosynthesis; beta-Alanine metabolism; Taurine and hypotaurine metabolism; Selenocompound metabolism; D-Amino acid metabolism; Glutathione metabolism; Starch and sucrose metabolism; Other types of O-glycan biosynthesis; Mannose type O-glycan biosynthesis; Amino sugar and nucleotide sugar metabolism; Streptomycin biosynthesis; Polyketide sugar unit biosynthesis; Acarbose and validamycin biosynthesis; Lipopolysaccharide biosynthesis; O-Antigen nucleotide sugar biosynthesis; O-Antigen repeat unit biosynthesis; Exopolysaccharide biosynthesis; Peptidoglycan biosynthesis; Teichoic acid biosynthesis; Glycerolipid metabolism; Inositol phosphate metabolism; Glycerophospholipid metabolism; Pyruvate metabolism; Toluene degradation; Chloroalkane and chloroalkene degradation; Naphthalene degradation; Aminobenzoate degradation; Glyoxylate and dicarboxylate metabolism; Propanoate metabolism; Butanoate metabolism; C5-Branched dibasic acid metabolism; One carbon pool by folate; Methane metabolism; Carbon fixation by Calvin cycle; Other carbon fixation pathways; Thiamine metabolism; Riboflavin metabolism; Vitamin B6 metabolism; Nicotinate and nicotinamide metabolism; Pantothenate and CoA biosynthesis; Biotin metabolism; Lipoic acid metabolism; Folate biosynthesis; Porphyrin metabolism; Terpenoid backbone biosynthesis; Limonene degradation; Sesquiterpenoid and triterpenoid biosynthesis; Nitrogen metabolism; Sulfur metabolism; Biosynthesis of various plant secondary metabolites; Biosynthesis of unsaturated fatty acids; Biosynthesis of siderophore group nonribosomal peptides; Biosynthesis of vancomycin group antibiotics
